# De Novo Triacylglycerol Biosynthesis TG(20:0/22:0/24:1(15Z)) (SMP0091572, PW092593)

Organism: Rattus norvegicus
Category: Metabolic

## Summary
A triglyceride (TG, triacylglycerol, TAG, or triacylglyceride) is an ester derived from glycerol and three fatty acids. Triglycerides are the main constituents of body fat in humans and other animals, as well as vegetable fat. They are also present in the blood to enable the bidirectional transference of adipose fat and blood glucose from the liver, and are a major component of human skin oils (Wikipedia). De novo biosynthesis of triglycerides is also known as the phosphatidic acid pathway, and it is mainly associated with the liver and adipose tissue. All membrane-localized enzymes are coloured dark green in the image. First, dihydroxyacetone phosphate (or glycerone phosphate) from glycolysis is used by the cytosolic enzyme glycerol-3-phosphate dehydrogenase [NAD(+)] to synthesize sn-glycerol 3-phosphate. Second, the mitochondrial outer membrane enzyme glycerol-3-phosphate acyltransferase esterifies an acyl-group to the sn-1 position of sn-glycerol 3-phosphate to form 1-acyl-sn-glycerol 3-phosphate (lysophosphatidic acid or LPA). The next three steps are localized to the endoplasmic reticulum membrane. The enzyme 1-acyl-sn-glycerol-3-phosphate acyltransferase converts LPA into phosphatidic acid (1,2-diacyl-sn-glycerol 3-phosphate) by esterifying an acyl-group to the sn-2 position of the glycerol backbone. Next, magnesium-dependent phosphatidate phosphatase catalyzes the conversion of phosphatidic acid into diacylglycerol. Last, the enzyme diacylglycerol O-acyltransferase synthesizes triacylglycerol from diacylglycerol and a fatty acyl-CoA.

## Steps
1. NADH + Dihydroxyacetone phosphate + Hydrogen Ion => NAD + Glycerol 3-phosphate; catalyst: Glycerol-3-phosphate dehydrogenase [NAD(+)], cytoplasmic (Gpd1l)
2. Eicosanoyl-CoA + Glycerol 3-phosphate => Coenzyme A + LPA(20:0/0:0); catalyst: Glycerol-3-phosphate acyltransferase 2, mitochondrial (Gpat2)
3. Transport: LPA(20:0/0:0) [Mitochondrial Outer Membrane] => LPA(20:0/0:0) [Endoplasmic Reticulum Membrane]
4. LPA(20:0/0:0) + Docosanoyl-CoA => Coenzyme A + PA(20:0/22:0); catalyst: 1-acylglycerol-3-phosphate O-acyltransferase 1
5. Water + PA(20:0/22:0) => Phosphate + DG(20:0/22:0/0:0); catalyst: Lipin 2
6. Nervonoyl-CoA + DG(20:0/22:0/0:0) => Coenzyme A + TG(20:0/22:0/24:1(15Z)); catalyst: Diacylglycerol O-acyltransferase (Dgat1)

## Linked pathways
Glycolysis via Dihydroxyacetone phosphate

## Proteins
Glycerol-3-phosphate dehydrogenase [NAD(+)] (Gpd1l, D3ZAP9); Glycerol-3-phosphate acyltransferase 2, mitochondrial (Gpat2, D3ZI76); 1-acylglycerol-3-phosphate O-acyltransferase 1; Lipin 2; Diacylglycerol O-acyltransferase 1 (Dgat1, Q9ERM3)

## Metabolites
Coenzyme A; DG(20:0/22:0/0:0); Dihydroxyacetone phosphate; Docosanoyl-CoA; Eicosanoyl-CoA; Glycerol 3-phosphate; Hydrogen Ion; LPA(20:0/0:0); NAD; NADH; Nervonoyl-CoA; PA(20:0/22:0); Phosphate; TG(20:0/22:0/24:1(15Z)); Water